AGORA2 Haemophilus parainfluenzae T3T1: Glycolysis/gluconeogenesis
Organism: Haemophilus parainfluenzae T3T1
22 reactions and 21 genes.
Reactions are grouped by the subsystem they have in other AGORA2 strains.

- D-Glycerate 2-phosphate <-> Water + Phosphoenolpyruvate in the cytoplasm. Enolase (EC 4.2.1.11), encoded by 862965.3.322_3.peg.
- ADP + proton + Phosphoenolpyruvate -> ATP + Pyruvate in the cytoplasm. Pyruvate Kinase (EC 2.7.1.40), encoded by 862965.3.1503_36.peg.
- L-lactate + Nicotinamide adenine dinucleotide <-> proton + Nicotinamide adenine dinucleotide - reduced + Pyruvate in the cytoplasm. L-Lactate Dehydrogenase (EC 1.1.1.27), no gene assigned.
- ATP + D-Fructose 1-phosphate -> ADP + D-Fructose 1,6-bisphosphate + proton in the cytoplasm. fructose-1-phosphate kinase (EC 2.7.1.56), encoded by 862965.3.peg.538.
- D-Fructose 1,6-bisphosphate <-> Dihydroxyacetone phosphate + Glyceraldehyde 3-phosphate in the cytoplasm. Fructose-Bisphosphate Aldolase (EC 4.1.2.13), encoded by 862965.3.841_5.peg.
- Dihydroxyacetone phosphate <-> Glyceraldehyde 3-phosphate in the cytoplasm. Triose-Phosphate Isomerase (EC 5.3.1.1), encoded by 862965.3.493_45.peg.
- Glyceraldehyde 3-phosphate + Nicotinamide adenine dinucleotide + hydrogenphosphate <-> 3-Phospho-D-glyceroyl phosphate + proton + Nicotinamide adenine dinucleotide - reduced in the cytoplasm. Glyceraldehyde-3-Phosphate Dehydrogenase (EC 1.2.1.12, 1.2.1.59), no gene assigned.
- 3-Phospho-D-glyceroyl phosphate + Water -> 3-Phospho-D-glycerate + proton + hydrogenphosphate in the cytoplasm. Acylphosphatase (EC 3.6.1.7), encoded by g.3441.peg.633.
- 3-Phospho-D-glycerate + ATP <-> 3-Phospho-D-glyceroyl phosphate + ADP in the cytoplasm. Phosphoglycerate Kinase (EC 2.7.2.3), encoded by 862965.3.842_30.peg.
- D-Glycerate 2-phosphate <-> 3-Phospho-D-glycerate in the cytoplasm. Phosphoglycerate Mutase (EC 5.4.2.1, 5.4.2.11, 5.4.2.12), encoded by 862965.3.476_33.peg.
- D-Fructose 1,6-bisphosphate + Water -> D-Fructose 6-phosphate + hydrogenphosphate in the cytoplasm. Fructose-Bisphosphatase (EC 3.1.3.11), encoded by 862965.3.1822_8.peg or 862965.3.589_10.peg.
- beta-D-glucose 6-phosphate <-> D-Fructose 6-phosphate in the cytoplasm. beta-D-Glucose 6-phosphate ketol-isomerase (EC 5.3.1.9), encoded by g.3441.peg.2.
- ATP + D-Fructose 6-phosphate -> ADP + D-Fructose 1,6-bisphosphate + proton in the cytoplasm. Phosphofructokinase (EC 2.7.1.11), encoded by 862965.3.980_22.peg.
- D-Glucose 6-phosphate <-> D-Fructose 6-phosphate in the cytoplasm. Glucose-6-Phosphate Isomerase (EC 5.3.1.9), encoded by 862965.3.1506_27.peg.
- D-Glucose 1-phosphate + Water -> D-glucose + hydrogenphosphate in the cytoplasm. Glucose-1-phosphatase, irreversible, encoded by g.3441.peg.1113.
- beta D-glucose <-> D-glucose in the cytoplasm. aldose 1-epimerase (glucose), reversible (EC 5.1.3.3), encoded by g.3441.peg.97 or g.3441.peg.136.
- ATP + D-glucose -> ADP + D-Glucose 6-phosphate + proton in the cytoplasm. Hexokinase (D-Glucose:ATP) (EC 2.7.1.1, 2.7.1.2), no gene assigned.
- D-Glucose 6-phosphate <-> beta-D-glucose 6-phosphate in the cytoplasm. alpha-D-Glucose 6-phosphate ketol-isomerase (EC 5.3.1.9), encoded by g.3441.peg.2.
- D-Glucose 1-phosphate <-> D-Glucose 6-phosphate in the cytoplasm. Phosphoglucomutase (EC 5.4.2.2, 5.4.2.5, 5.4.2.8), no gene assigned.
- ATP + D-Glucose 1-phosphate + proton -> ADP alpha-D-glucoside(2-) + Diphosphate in the cytoplasm. glucose-1-phosphate adenylyltransferase (EC 2.7.7.27), encoded by unknown gene and g.3441.peg.103.
- S-Acetyldihydrolipoamide + Coenzyme A <-> Acetyl-CoA + dihydrolipoamide in the cytoplasm. pyruvate dehydrogenase (dihydrolipoamide) reversible (EC 2.3.1.12), encoded by g.3441.peg.1447.
- ATP + D-Tagatose 6-phosphate -> ADP + proton + D-Tagatose 1,6-biphosphate in the cytoplasm. Phosphofructokinase (EC 2.7.1.11), encoded by (g.3441.peg.1570 and unknown gene) or g.3441.peg.1075 or g.3441.peg.454.